Vitamin B12 metabolism in Cutibacterium acnes HL053PA1
Subsystem of AGORA2 Cutibacterium acnes HL053PA1, a genome-scale metabolic model of Cutibacterium acnes HL053PA1, version 2.01. It holds 28 reactions and 29 genes.

1. Cobinamide adenyltransferase, EC 2.5.1.17
   ATP + Cobinamide + proton <=> Adenosyl cobinamide + triphosphate(5-)  (cytosol)
   Genes: HMPREF9564_RS08175

2. Adenosyl cobinamide kinase, EC 2.7.1.156
   Adenosyl cobinamide + ATP => Adenosyl cobinamide phosphate + ADP + proton  (cytosol)
   Genes: HMPREF9564_RS10985 or HMPREF9564_RS10995 or WP_002522458.1

3. Adenosyl cobinamide phosphate guanyltransferase, EC 2.7.1.156
   Adenosyl cobinamide phosphate + GTP + proton => Adenosine-GDP-cobinamide + Diphosphate  (cytosol)
   Genes: 765066.3.711_35.peg

4. Adenosylcobalamin 5-phosphate synthase, EC 3.1.3.73
   Adenosine-GDP-cobinamide + N1-(alpha-D-ribosyl)-5,6-dimethylbenzimidazole => Adenosylcobalamin + GMP + proton  (cytosol)
   Genes: 765066.3.710_37.peg

5. Adenosyl cobinamide kinase (GTP), EC 2.7.1.156
   Adenosyl cobinamide + GTP => Adenosyl cobinamide phosphate + GDP + proton  (cytosol)
   Genes: WP_002522458.1 or HMPREF9564_RS10995 or HMPREF9564_RS10985

6. precorrin-3B C17-methyltransferase, EC 2.1.1.131
   S-Adenosyl-L-methionine + cobalt-precorrin 3 => S-Adenosyl-L-homocysteine + cobalt-precorrin 4  (cytosol)
   Genes: 765066.3.730_9.peg

7. S adenosyl L methionine precorrin 1 C methyltransferase
   S-Adenosyl-L-methionine + Precorrin 1 <=> S-Adenosyl-L-homocysteine + dihydrosirohydrochlorin  (cytosol)
   Genes: HMPREF9564_RS07670 or HMPREF9564_RS08185 or HMPREF9564_RS08110

8. S adenosyl L methionine uroporphyrinogen III C methyltransferase
   S-Adenosyl-L-methionine + Uroporphyrinogen III <=> S-Adenosyl-L-homocysteine + proton + Precorrin 1  (cytosol)
   Genes: HMPREF9564_RS08185 or HMPREF9564_RS08110 or HMPREF9564_RS07670

9. precorrin-2 C20-methyltransferase, EC 2.1.1.130
   S-Adenosyl-L-methionine + dihydrosirohydrochlorin => S-Adenosyl-L-homocysteine + proton + Precorrin 3 A  (cytosol)
   Genes: 765066.3.732.peg

10. sirohydrochlorin dehydrogenase (NAD), EC 1.3.1.76, 2.1.1.107
   dihydrosirohydrochlorin + Nicotinamide adenine dinucleotide => proton + Nicotinamide adenine dinucleotide - reduced + sirohydrochlorin  (cytosol)
   Genes: 765066.3.713_2.peg or 765066.3.729_1_2.peg or 765066.3.729_1_2.peg or 765066.3.823_2.peg

11. sirohydrochlorin ferrochelatase, EC 2.1.1.107, 1.3.1.76, 4.99.1.4
   Fe2+ + sirohydrochlorin => 3 proton + Siroheme  (cytosol)

12. precorrin-6A reductase, EC 1.3.1.54
   cobalt-precorrin 6 + proton + Nicotinamide adenine dinucleotide phosphate - reduced => cobalt-dihydro-precorrin 6 + Nicotinamide adenine dinucleotide phosphate  (cytosol)
   Genes: 765066.3.712_15.peg

13. precorrin-6Y C5,15-methyltransferase (decarboxylating), EC 2.1.1.132
   2 S-Adenosyl-L-methionine + cobalt-dihydro-precorrin 6 => 2 S-Adenosyl-L-homocysteine + Carbon dioxide + cobalt-precorrin 8 + proton  (cytosol)
   Genes: 765066.3.716_21.peg

14. precorrin-8X methylmutase, EC 5.4.1.2
   cobalt-precorrin 8 <=> Cobyrinate  (cytosol)
   Genes: 765066.3.722_24.peg

15. Cob(II)yrinate a,c-diamide synthase (glutamine-hydrolysing), EC 6.3.1.-
   2 ATP + Cobyrinate + 2 L-glutamine + Water => 2 ADP + Cob(II)yrinate a,c diamide + 2 L-glutamate + proton + Diphosphate  (cytosol)
   Genes: 765066.3.714_27.peg

16. cob(II)yrinic acid a,c-diamide reductase, EC 1.16.8.1
   2 Cob(II)yrinate a,c diamide + Nicotinamide adenine dinucleotide - reduced => 2 Cob(I)yrinate a,c diamide + proton + Nicotinamide adenine dinucleotide  (cytosol)
   Genes: HMPREF9564_RS02870

17. cob(I)yrinic acid a,c-diamide adenosyltransferase, EC 2.5.1.17
   ATP + Cob(I)yrinate a,c diamide + proton => Adenosyl cobyrinate diamide + triphosphate(5-)  (cytosol)
   Genes: 765066.3.2157_31.peg or 765066.3.715_31.peg

18. adenosylcobyric acid synthase (glutamine-hydrolysing), EC 6.3.5.10
   Adenosyl cobyrinate diamide + 4 ATP + 4 L-glutamine + 4 Water => adenosyl-cobyric acid + 4 ADP + 4 L-glutamate + 4 proton + 4 hydrogenphosphate  (cytosol)
   Genes: 765066.3.733.peg

19. adenosylcobinamide-phosphate synthase, EC 6.3.1.10
   adenosyl-cobyric acid + D-1-Aminopropan-2-ol O-phosphate + ATP => Adenosyl cobinamide phosphate + ADP + proton + hydrogenphosphate  (cytosol)
   Genes: 765066.3.734_33.peg

20. Oxygen Independent coproporphyrinogen-III oxidase, EC 1.3.99.22
   2 S-Adenosyl-L-methionine + Coproporphyrinogen III => 2 Carbon dioxide + 2 5-Deoxyadenosine + 2 L-methionine + Protoporphyrinogen IX  (cytosol)

21. precorrin-3B C17-methyltransferase, EC 2.1.1.131
   S-Adenosyl-L-methionine + Precorrin 3B => S-Adenosyl-L-homocysteine + 3 proton + Precorrin 4  (cytosol)
   Genes: 765066.3.730_9.peg

22. precorrin-4 C11-methyltransferase, EC 2.1.1.133
   S-Adenosyl-L-methionine + Precorrin 4 => S-Adenosyl-L-homocysteine + proton + Precorrin 5  (cytosol)
   Genes: 765066.3.731.peg

23. Precorrin 5 <=> Precorrin 6X, EC 2.1.1.152
   S-Adenosyl-L-methionine + Water + Precorrin 5 => Acetate + S-Adenosyl-L-homocysteine + proton + Precorrin 6A  (cytosol)
   Genes: 765066.3.1443.peg

24. precorrin-6A reductase, EC 1.3.1.54
   proton + Nicotinamide adenine dinucleotide phosphate - reduced + Precorrin 6A => Nicotinamide adenine dinucleotide phosphate + Precorrin 6B  (cytosol)
   Genes: 765066.3.712_15.peg

25. precorrin-8X methylmutase, EC 5.4.1.2
   proton + Precorrin 8 => Hydrogenobyrinate  (cytosol)
   Genes: 765066.3.722_24.peg

26. Hydrogenobyrinate  <=> Hydrogenobyrinate a,c diamide, EC 6.3.5.9, 6.3.5.11
   2 ATP + 2 L-glutamine + Water + Hydrogenobyrinate => 2 ADP + 2 L-glutamate + proton + Hydrogenobyrinate a,c diamide + Diphosphate  (cytosol)
   Genes: 765066.3.714_27.peg

27. cobaltochelatase, EC 6.6.1.2
   ATP + Co2+ + Water + Hydrogenobyrinate a,c diamide => ADP + Cob(II)yrinate a,c diamide + 3 proton + hydrogenphosphate  (cytosol)
   Genes: 765066.3.1712_48_47.peg or 765066.3.1712_48_47.peg or 765066.3.1713_48_47.peg or 765066.3.1713_48_47.peg or 765066.3.256_48.peg or 765066.3.257_48_47.peg or 765066.3.257_48_47.peg

28. alpha-ribazole 5-phosphate phosphatase, EC 3.1.3.-
   N1-(5-Phospho-alpha-D-ribosyl)-5,6-dimethylbenzimidazole + Water => hydrogenphosphate + N1-(alpha-D-ribosyl)-5,6-dimethylbenzimidazole  (cytosol)